Brevibacterium casei S18 (Tharos-ux/miscoto_tp), a genome-scale metabolic model of Brevibacterium casei S18: subsystems with one or two reactions

Aminobenzoate degradation
- H2O + 4-nitrophenyl phosphate(2-) => H+ + phosphate + 4-Hydroxynitrobenzene, p-Nitrophenol in the cytosol. 4-Nitrophenyl phosphate phosphohydrolase (EC 3.1.3.1, 3.1.3.2, 3.1.3.41), encoded by g.25726.CDS.2875.

tRNA Charging
- L-glutamate(1-) + ATP + tRNA (Glu) => AMP + Diphosphate + L-Glutamyl-tRNA(Glu) in the cytosol. Glutamyl-tRNA synthetase (EC 6.1.1.17), encoded by g.25726.CDS.1763.

Tetrahydrobiopterin metabolism
- H2O + GTP => H+ + 7,8-dihydroneopterin 3'-triphosphate(4-) + Formate in the cytosol. GTP cyclohydrolase I (EC 3.5.4.16), encoded by 1229781.4.peg.3099.
- 4a-hydroxytetrahydrobiopterin => H2O + 6,7-dihydrobiopterin in the cytosol. Tetrahydrobiopterin-4a-carbinolamine dehydratase (EC 4.2.1.96), encoded by g.25726.CDS.3000.

Biosynthesis of siderophore group nonribosomal peptides
- H2O + Isochorismate => pyruvate + 2,3-Dihydro-2,3-dihydroxybenzoate in the cytosol. isochorismatase (EC 3.3.2.1), encoded by g.25726.CDS.1384 or g.25726.CDS.545.

Squalene and cholesterol synthesis
- Isopentenyl diphosphate <=> Dimethylallyl diphosphate in the cytosol. isopentenyl-diphosphate D-isomerase (EC 5.3.3.2), encoded by g.25726.CDS.1203 or g.25726.CDS.2389.
- ATP + (R)-mevalonate => H+ + ADP + (R)-5-phosphonatomevalonate(3-) in the cytosol. mevalonate kinase (atp) cytosol, encoded by g.25726.CDS.407.

Taurine and hypotaurine metabolism
- H+ + L-cysteate(1-) => CO2 + Taurine in the cytosol. 3-Sulfoalanine carboxy-lyase (EC 4.1.1.15), encoded by g.25726.CDS.1423.

Nitrogen metabolism
- NADH + 2 O2 + 2 Nitric oxide => H+ + NAD+ + 2 Nitrate in the cytosol. nitric oxide dioxygenase (EC 1.14.12.17), encoded by g.25726.CDS.2606.
- NADPH + 2 O2 + 2 Nitric oxide => H+ + NADP+ + 2 Nitrate in the cytosol. nitric oxide dioxygenase (EC 1.14.12.17), encoded by g.25726.CDS.2606.

Vitamin A metabolism
- NAD+ + All-trans-Retinol <=> H+ + NADH + All-trans-Retinal in the cytosol. retinol dehydrogenase (all-trans) (EC 1.1.1.105), encoded by g.25726.CDS.2114 or g.25726.CDS.2633 or g.25726.CDS.18 or g.25726.CDS.228 or g.25726.CDS.1330 or g.25726.CDS.1215.

Bile acid synthesis
- H2O + choloyl-CoA(4-) => H+ + CoA + Cholate in the cytosol. RE1834 (EC 3.1.2.2), encoded by g.25726.CDS.2985.
- NAD+ + 5beta-cholestane-3alpha,7alpha,26-triol <=> H+ + NADH + 3alpha,7alpha-dihydroxy-5beta-cholestan-26-al in the cytosol. alcohol dehydrogenase Bile acid biosynthesis EC:1.1.1.1, encoded by g.25726.CDS.2114 or g.25726.CDS.2633 or g.25726.CDS.18 or g.25726.CDS.1215 or g.25726.CDS.1330 or g.25726.CDS.228.

Lipoate metabolism
- ATP + Lipoate <=> Diphosphate + lipoyl-AMP(1-) in the cytosol. RE1944 (EC 2.3.1.65), encoded by g.25726.CDS.3255 or g.25726.CDS.1928.

Selenoamino acid metabolism
- H2O + Se-Adenosylselenohomocysteine => Adenosine + Selenohomocysteine in the cytosol. Se-Adenosylselenohomocysteine hydrolase (EC 3.3.1.1), encoded by g.25726.CDS.545 or g.25726.CDS.1384.
- H2O + ATP + Selenide => phosphate + AMP + Selenophosphate in the cytosol. Selenophosphate synthase (EC 2.7.9.3), encoded by g.25726.CDS.1747.

Steroid metabolism
- H2O + 3beta-hydroxyandrost-5-en-17-one 3-sulfate(1-) => H+ + sulfate + 3beta-hydroxyandrost-5-en-17-one in the cytosol. Steryl-sulfatase (EC 3.1.6.2), encoded by g.25726.CDS.2153.

Others
- H+ + L-tartrate <=> CO2 + D-glycerate in the cytosol. (R,R)-tartrate carboxy-lyase (D-glycerate-forming) (EC 4.1.1.73), encoded by g.25726.CDS.2106 and g.25726.CDS.2106.
- H2O + Oxidized thioredoxin + Peptide-L-methionine <=> Reduced thioredoxin + Peptide-L-methionine (R)-S-oxide in the cytosol. Peptide-methionine thioredoxin-disulfide S-oxidoreductase, encoded by g.25726.CDS.1751.

CoA catabolism
- ATP + N-[(R)-pantothenoyl]-L-cysteinate <=> H+ + ADP + N-((R)-4-Phosphopantothenoyl)-L-cysteine in the cytosol. ATP:pantothenate 4-phosphotransferase Pantothenate and CoA biosynthesis EC:2.7.1.33, encoded by g.25726.CDS.704.